One carbon pool by folate in Bartonella henselae
Subsystem of 38323.36 (emmamglass/PATHGENN), a genome-scale metabolic model of Bartonella henselae. It holds 15 reactions and 13 genes.
The model file names no subsystems; reactions are grouped by the subsystem or pathway that their identifiers have in BiGG, VMH, KEGG or MetaCyc, so a group may be only a fragment of its pathway.
Identifiers like bhe:BH14400 are KEGG genes, often of other species, which seem to stand in for this genome's matching genes.

reaction | equation | compartment | EC | gene rule | PMID
5-Formyltetrahydrofolate Cyclo-Ligase | 5-Formyltetrahydrofolate + ATP -> ADP + Phosphate + 5-10-Methenyltetrahydrofolate | cytosol | 6.3.3.2 | bhe:BH14400 | -
Methenyltetrahydrofolate Cyclohydrolase | H+ + 10-Formyltetrahydrofolate <-> 5-10-Methenyltetrahydrofolate + H2O | cytosol | 3.5.4.9 | bhe:BH03940 | -
Methylenetetrahydrofolate Dehydrogenase (Nadp+) | NADPH + 5-10-Methenyltetrahydrofolate <-> 5-10-Methylenetetrahydrofolate + NADP | cytosol | 1.5.1.5 | bhe:BH03940 | -
5-Methyltetrahydrofolate:Nad+ Oxidoreductase | NADH + H+ + 5-10-Methylenetetrahydrofolate <-> NAD + 5-Methyltetrahydrofolate | cytosol | 1.5.1.20 | bbar:RHAL1_02630 | -
5,10-methylenetetrahydrofolate reductase (FADH)-(NADP) | NADPH + H+ + 5-10-Methylenetetrahydrofolate <-> NADP + 5-Methyltetrahydrofolate | cytosol | 1.5.1.20 | bbar:RHAL1_02630 | -
N2-Formyl-N1-(5-phospho-D-ribosyl)glycinamide formyltransferase | 2 H+ + Tetrahydrofolate + N-Formyl-GAR <-> H2O + 5-10-Methenyltetrahydrofolate + GAR | cytosol | 2.1.2.2 | bhe:BH09570 | -
RXN-6321 | H+ + 5-Formyltetrahydrofolate -> H2O + 5-10-Methenyltetrahydrofolate | cytosol | 2.1.2.10 | bhe:BH12840 or mmas:MYMAC_006077 | -
10-Formyltetrahydrofolate:L-methionyl-tRNA N-formyltransferase | 10-Formyltetrahydrofolate + L-Methionyl-tRNA <-> N-Formylmethionyl-tRNA + H+ + Tetrahydrofolate | cytosol | 2.1.2.9 | bhe:BH00750 or tmr:Tmar_0918 | -
Formate--Tetrahydrofolate Ligase | ATP + Formate + Tetrahydrofolate <-> ADP + Phosphate + 10-Formyltetrahydrofolate | cytosol | 6.3.4.3 | btr:BT_0147 or bvn:BVwin_01210 or bez:NCTC12898_00017 or bals:HWV54_04560 | -
5,6,7,8-Tetrahydrofolate:Nadp+ Oxidoreductase | Folate + 2 NADPH + 2 H+ <-> 2 NADP + Tetrahydrofolate | cytosol | 1.5.1.3 | bhe:BH10970 | -
5,6,7,8-tetrahydrofolate:NADP+ oxidoreductase | NADP + Tetrahydrofolate <-> NADPH + H+ + Dihydrofolate | cytosol | 1.5.1.3 | bhe:BH10970 | -
Dihydrofolate:NAD+ oxidoreductase | NAD + Dihydrofolate <-> NADH + H+ + Folate | cytosol | 1.5.1.3 | bhe:BH10970 | -
5,6,7,8-Tetrahydrofolate:NAD+ oxidoreductase | 2 NAD + Tetrahydrofolate <-> 2 NADH + 2 H+ + Folate | cytosol | 1.5.1.3 | bhe:BH10970 | -
Dihydrofolate:NADP+ oxidoreductase | NADP + Dihydrofolate <-> NADPH + H+ + Folate | cytosol | 1.5.1.3 | bhe:BH10970 | -
5,6,7,8-Tetrahydrofolate:NAD+ oxidoreductase | NADH + H+ + Dihydrofolate <-> NAD + Tetrahydrofolate | cytosol | 1.5.1.3 | bhe:BH10970 | -

Genes: bhe:BH00750, tmr:Tmar_0918, btr:BT_0147, bvn:BVwin_01210, bez:NCTC12898_00017, bals:HWV54_04560, bhe:BH03940, bhe:BH14400, bhe:BH12840, mmas:MYMAC_006077, bhe:BH09570, bbar:RHAL1_02630, bhe:BH10970